One subsystem of Path2Models BMID000000142703, a genome-scale metabolic model of Psychroflexus torquis (strain ATCC 700755 / ACAM 623): 8 reactions and 8 genes.
The model assigns no subsystems; reactions are grouped by the KEGG pathway of their KEGG reaction, so a group may be only a fragment of its pathway. Arrows are two-way because the pipeline did not curate directions.

- 2 H(+) + 3 H2O + 3 NADP(+) + hydrogen selenide <-> 5 H(+) + selenous acid + 3 NADPH in the intracellular. Hydrogen selenide:NADP+ oxidoreductase (EC 1.8.1.2, 1.8.1.9), encoded by P700755_000454 or P700755_002324 or P700755_003104.
- H2O + ATP + hydrogen selenide <-> H(+) + selenophosphate + AMP + phosphate in the intracellular. ATP:selenide, water phosphotransferase (EC 2.7.9.3), encoded by P700755_002940.
- H(+) + L-alanine zwitterion + an oxidized electron acceptor + hydrogen selenide <-> AH2 + L-selenocysteine zwitterion in the intracellular. L-selenocysteine selenide-lyase (L-alanine-forming) (EC 4.4.1.16), encoded by P700755_001111.
- 2 H(+) + selenic acid + ATP <-> 2 H(+) + diphosphate(3-) + adenosine 5'-phosphoselenate in the intracellular. ATP:selenate adenylyltransferase (EC 2.7.7.4), encoded by P700755_002295.
- diphosphate(3-) + AMP + Sem-tRNA(Met) <-> L-selenomethionine + ATP + tRNA(Met) in the intracellular. Selenomethionine:tRNAMet ligase (AMP-forming) (EC 6.1.1.10), encoded by P700755_001807.
- H2O + Se-methyl-L-selenocysteine zwitterion <-> NH4(+) + pyruvate + methylselenol in the intracellular. Se-methyl-L-selenocysteine methaneselenol-lyase (deaminating; pyruvate-forming) (EC 4.4.1.16), encoded by P700755_001111.
- 2 H2O + 2 NADP(+) + methylselenol <-> 2 H(+) + Methylselenic acid + 2 NADPH in the intracellular. methaneselenol:NADP+ oxidoreductase (EC 1.8.1.9), encoded by P700755_000454 or P700755_002324 or P700755_003104.
- 2 H(+) + NH4(+) + pyruvate + selenohomocysteine <-> 2 H(+) + L-selenocystathionine + H2O in the intracellular. Selenocystathionine L-homocysteine-lyase (deaminating) (EC 4.4.1.8), encoded by P700755_003609.

Subsystem: Selenocompound metabolism